376_genome (pavan-kumar-s/community_modelling): streptorubin B biosynthesis
Organism: an organism or community that the file does not name
59 reactions and 7 genes.

- H+ + NADH + (2E)-Dodecenoyl-[acp] -> NAD + Dodecanoyl-ACP in the cytosol. Dodecanoyl-[acyl-carrier protein]:malonyl-CoA C-acyltransferase(decarboxylating, oxoacyl- and enoyl-reducing) (EC 2.3.1.86), encoded by NODE_8_175682_177280.
- H+ + Dodecanoyl-ACP + Malonyl-acyl-carrierprotein- -> CO2 + 3-oxotetradecanoyl-acp + ACP in the cytosol. dodecanoyl-[acyl-carrier-protein]:malonyl-[acyl-carrier-protein] C-acyltransferase (decarboxylating) (EC 2.3.1.86), encoded by NODE_8_175682_177280 or NODE_1_840636_839386 or NODE_10_102684_103895 or NODE_12_46972_45974 or NODE_4_289058_290056.
- NADP + HMA <-> H+ + NADPH + 3-oxotetradecanoyl-acp in the cytosol. (3R)-3-Hydroxytetradecanoyl-[acyl-carrier-protein]:NADP+ oxidoreductase (EC 2.3.1.86), encoded by NODE_8_175682_177280 or NODE_1_1380870_1381604.
- Acetyl-CoA + ACP <-> CoA + Acetyl-ACP in the cytosol. acetyl-CoA:[acyl-carrier-protein] S-acetyltransferase (EC 2.3.1.86), encoded by NODE_12_46972_45974 or NODE_4_289058_290056 or NODE_8_175682_177280.
- H+ + Malonyl-acyl-carrierprotein- + Acetyl-ACP -> CO2 + Acetoacetyl-ACP + ACP in the cytosol. Acyl-[acyl-carrier-protein]:malonyl-[acyl-carrier-protein] C-acyltransferase (decarboxylating) (EC 2.3.1.86), encoded by NODE_8_175682_177280 or NODE_1_840636_839386 or NODE_10_102684_103895 or NODE_12_46972_45974 or NODE_4_289058_290056.
- NADP + (R)-3-Hydroxybutanoyl-[acyl-carrier protein] <-> H+ + NADPH + Acetoacetyl-ACP in the cytosol. (3R)-3-Hydroxybutanoyl-[acyl-carrier protein]:NADP+ oxidoreductase (EC 2.3.1.86), encoded by NODE_8_175682_177280 or NODE_1_1380870_1381604.
- (R)-3-Hydroxybutanoyl-[acyl-carrier protein] -> H2O + But-2-enoyl-[acyl-carrier protein] in the cytosol. (3R)-3-Hydroxybutanoyl-[acyl-carrier-protein] hydro-lyase (EC 4.2.1.59, 4.2.1.58, 4.2.1.60, 4.2.1.61), encoded by NODE_2_903050_904432.
- H+ + NADH + But-2-enoyl-[acyl-carrier protein] -> NAD + Butyryl-ACP in the cytosol. Butyryl-[acyl-carrier protein]:malonyl-CoA C-acyltransferase(decarboxylating, oxoacyl- and enoyl-reducing) (EC 2.3.1.86), encoded by NODE_8_175682_177280.
- H+ + Butyryl-ACP + Malonyl-acyl-carrierprotein- -> CO2 + 3-Oxohexanoyl-[acp] + ACP in the cytosol. butyryl-[acyl-carrier protein]:malonyl-[acyl-carrier-protein] C-acyltransferase (decarboxylating) (EC 2.3.1.86), encoded by NODE_8_175682_177280 or NODE_1_840636_839386 or NODE_10_102684_103895 or NODE_12_46972_45974 or NODE_4_289058_290056.
- NADP + D-3-Hydroxyhexanoyl-[acp] <-> H+ + NADPH + 3-Oxohexanoyl-[acp] in the cytosol. (3R)-3-Hydroxyhexanoyl-[acyl-carrier-protein]:NADP+ oxidoreductase (EC 2.3.1.86), encoded by NODE_8_175682_177280 or NODE_1_1380870_1381604.
- (R)-3-Hydroxyacyl-[acyl-carrier protein] <-> H2O + But-2-enoyl-[acyl-carrier protein] in the cytosol. 3-hydroxyacyl-[acyl-carrier-protein] dehydratase (n-C4:0) (EC 4.2.1.59, 4.2.1.58, 4.2.1.60, 4.2.1.61), encoded by NODE_2_903050_904432.
- D-3-Hydroxyhexanoyl-[acp] <-> H2O + (2E)-Hexenoyl-[acp] in the cytosol. (3R)-3-Hydroxybutanoyl-[acyl-carrier-protein] hydro-lyase (EC 4.2.1.59, 4.2.1.58, 4.2.1.60, 4.2.1.61), encoded by NODE_8_175682_177280 or NODE_2_903050_904432.
- H+ + NADH + (2E)-Hexenoyl-[acp] -> NAD + Hexanoyl-ACP in the cytosol. Hexanoyl-[acyl-carrier protein]:malonyl-CoA C-acyltransferase(decarboxylating, oxoacyl- and enoyl-reducing) (EC 2.3.1.86), encoded by NODE_8_175682_177280.
- H+ + Hexanoyl-ACP + Malonyl-acyl-carrierprotein- -> CO2 + 3-oxooctanoyl-acp + ACP in the cytosol. hexanoyl-[acyl-carrier protein]:malonyl-[acyl-carrier-protein] C-acyltransferase (decarboxylating) (EC 2.3.1.86), encoded by NODE_8_175682_177280 or NODE_1_840636_839386 or NODE_10_102684_103895 or NODE_12_46972_45974 or NODE_4_289058_290056.
- NADP + (R)-3-Hydroxyoctanoyl-[acyl-carrier protein] <-> H+ + NADPH + 3-oxooctanoyl-acp in the cytosol. (3R)-3-Hydroxyoctanoyl-[acyl-carrier-protein]:NADP+ oxidoreductase (EC 2.3.1.86), encoded by NODE_8_175682_177280 or NODE_1_1380870_1381604.
- R-3-hydroxypalmitoyl-acyl-carrierprotein- <-> H2O + (2E)-Hexadecenoyl-[acp] in the cytosol. (3R)-3-Hydroxypalmitoyl-[acyl-carrier-protein] hydro-lyase (EC 4.2.1.59, 4.2.1.58, 4.2.1.60, 4.2.1.61), encoded by NODE_8_175682_177280 or NODE_2_903050_904432.
- H+ + NADH + (2E)-Hexadecenoyl-[acp] -> NAD + hexadecanoyl-acp in the cytosol. Hexadecanoyl-[acyl-carrier protein]:malonyl-CoA C-acyltransferase(decarboxylating, oxoacyl- and enoyl-reducing) (EC 2.3.1.86), encoded by NODE_8_175682_177280.
- H+ + NADH + (2E)-Hexadecenoyl-[acp] -> NAD + Palmitoyl-ACP in the cytosol. trans hexadecenoyl-[acp] reductase (EC 1.3.1.9), no gene assigned.
- H+ + Malonyl-acyl-carrierprotein- + Palmitoyl-ACP -> CO2 + ACP + 3-Oxooctadecanoyl-[acyl-carrier protein] in the cytosol. 3-oxoacyl-[acyl-carrier-protein] synthase (n-C18:0) (EC 2.3.1.179, 2.3.1.41), encoded by NODE_1_840636_839386 or NODE_10_102684_103895.
- H+ + NADPH + 3-Oxooctadecanoyl-[acyl-carrier protein] <-> NADP + R-3-Hydroxyoctadecanoyl-acyl-carrierprotein- in the cytosol. 3-oxoacyl-[acyl-carrier-protein] reductase (n-C18:0) (EC 1.1.1.100), encoded by NODE_1_1380870_1381604.
- R-3-Hydroxyoctadecanoyl-acyl-carrierprotein- -> H2O + trans-octadec-2-enoyl-[acyl-carrier protein] in the cytosol. 3-hydroxyacyl-[acyl-carrier-protein] dehydratase (n-C18:0) (EC 4.2.1.59, 4.2.1.58, 4.2.1.60, 4.2.1.61), encoded by NODE_2_903050_904432.
- (R)-3-Hydroxyoctanoyl-[acyl-carrier protein] -> H2O + (2E)-Octenoyl-[acp] in the cytosol. (3R)-3-Hydroxybutanoyl-[acyl-carrier-protein] hydro-lyase (EC 4.2.1.59, 4.2.1.58, 4.2.1.60, 4.2.1.61), encoded by NODE_8_175682_177280 or NODE_2_903050_904432.
- H+ + NADH + (2E)-Octenoyl-[acp] -> NAD + Octanoyl-ACP in the cytosol. Octanoyl-[acyl-carrier protein]:malonyl-CoA C-acyltransferase(decarboxylating, oxoacyl- and enoyl-reducing) (EC 2.3.1.86), encoded by NODE_8_175682_177280.
- H+ + Octanoyl-ACP + Malonyl-acyl-carrierprotein- -> CO2 + 3-oxodecanoyl-acp + ACP in the cytosol. Octanoyl-[acyl-carrier protein]:malonyl-[acyl-carrier-protein] C-acyltransferase (decarboxylating) (EC 2.3.1.86), encoded by NODE_8_175682_177280 or NODE_1_840636_839386 or NODE_10_102684_103895 or NODE_12_46972_45974 or NODE_4_289058_290056.
- H+ + NADPH + 3-oxodecanoyl-acp -> NADP + (R)-3-Hydroxydecanoyl-[acyl-carrier protein] in the cytosol. (3R)-3-Hydroxydecanoyl-[acyl-carrier-protein]:NADP+ oxidoreductase (EC 2.3.1.86), encoded by NODE_8_175682_177280 or NODE_1_1380870_1381604.
- (R)-3-Hydroxydecanoyl-[acyl-carrier protein] <-> H2O + (2E)-Decenoyl-[acp] in the cytosol. (3R)-3-Hydroxybutanoyl-[acyl-carrier-protein] hydro-lyase (EC 4.2.1.59, 4.2.1.58, 4.2.1.60, 4.2.1.61), encoded by NODE_8_175682_177280 or NODE_2_903050_904432.
- H+ + NADH + (2E)-Decenoyl-[acp] -> NAD + Decanoyl-ACP in the cytosol. Decanoyl-[acyl-carrier protein]:malonyl-CoA C-acyltransferase(decarboxylating, oxoacyl- and enoyl-reducing) (EC 2.3.1.86), encoded by NODE_8_175682_177280.
- H+ + Decanoyl-ACP + Malonyl-acyl-carrierprotein- -> CO2 + 3-oxododecanoyl-acp + ACP in the cytosol. Decanoyl-[acyl-carrier protein]:malonyl-[acyl-carrier-protein] C-acyltransferase (decarboxylating) (EC 2.3.1.86), encoded by NODE_8_175682_177280 or NODE_1_840636_839386 or NODE_10_102684_103895 or NODE_12_46972_45974 or NODE_4_289058_290056.
- NADP + D-3-Hydroxydodecanoyl-[acp] <-> H+ + NADPH + 3-oxododecanoyl-acp in the cytosol. (3R)-3-Hydroxydodecanoyl-[acyl-carrier-protein]:NADP+ oxidoreductase (EC 2.3.1.86), encoded by NODE_8_175682_177280 or NODE_1_1380870_1381604.
- HMA <-> H2O + (2E)-Tetradecenoyl-[acp] in the cytosol. (3R)-3-Hydroxypalmitoyl-[acyl-carrier-protein] hydro-lyase (EC 4.2.1.59, 4.2.1.58, 4.2.1.60, 4.2.1.61), encoded by NODE_8_175682_177280 or NODE_2_903050_904432.
- H+ + NADH + (2E)-Tetradecenoyl-[acp] -> NAD + Myristoyl-ACP in the cytosol. Tetradecanoyl-[acyl-carrier protein]:malonyl-CoA C-acyltransferase(decarboxylating, oxoacyl- and enoyl-reducing) (EC 2.3.1.86), encoded by NODE_8_175682_177280.
- H+ + Myristoyl-ACP + Malonyl-acyl-carrierprotein- -> CO2 + 3-oxohexadecanoyl-acp + ACP in the cytosol. Tetradecanoyl-[acyl-carrier protein]:malonyl-[acyl-carrier-protein] C-acyltransferase (decarboxylating) (EC 2.3.1.86), encoded by NODE_8_175682_177280 or NODE_1_840636_839386 or NODE_10_102684_103895 or NODE_12_46972_45974 or NODE_4_289058_290056.
- NADP + R-3-hydroxypalmitoyl-acyl-carrierprotein- <-> H+ + NADPH + 3-oxohexadecanoyl-acp in the cytosol. (3R)-3-Hydroxypalmitoyl-[acyl-carrier-protein]:NADP+ oxidoreductase (EC 2.3.1.86), encoded by NODE_8_175682_177280 or NODE_1_1380870_1381604.
- H+ + NADH + trans-2,3-Dehydroacyl-[acyl-carrier protein] -> NAD + Acyl-[acyl-carrier protein] in the cytosol. acyl-[acyl-carrier-protein]:NAD+ oxidoreductase (EC 1.3.1.9), no gene assigned.
- R-3-hydroxypalmitoyl-acyl-carrierprotein- <-> H2O + 2-Hexadecenoyl-[acyl-carrier protein] in the cytosol. (3R)-3-Hydroxypalmitoyl-[acyl-carrier protein] hydro-lyase (EC 4.2.1.59, 4.2.1.58, 4.2.1.60, 4.2.1.61), encoded by NODE_2_903050_904432.
- H+ + NADH + (2E)-Octadecenoyl-[acp] -> NAD + Stearoyl-[acyl-carrier protein] in the cytosol. rxn07579 (EC 1.3.1.9), no gene assigned.
- H+ + Malonyl-acyl-carrierprotein- + cis-dec-3-enoyl-[acyl-carrier protein] -> CO2 + ACP + 3-oxo-cis-dodec-5-enoyl-[acyl-carrier protein] in the cytosol. 3-oxoacyl-[acyl-carrier-protein] synthase (n-C12:1) (EC 2.3.1.179, 2.3.1.41), encoded by NODE_1_840636_839386 or NODE_10_102684_103895.
- H+ + NADPH + 3-oxo-cis-dodec-5-enoyl-[acyl-carrier protein] <-> NADP + (R)-3-hydroxy-cis-dodec-5-enoyl-[acyl-carrier protein] in the cytosol. 3-oxoacyl-[acyl-carrier-protein] reductase (n-C12:1) (EC 1.1.1.100), encoded by NODE_1_1380870_1381604.
- (R)-3-hydroxy-cis-dodec-5-enoyl-[acyl-carrier protein] -> H2O + trans-3-cis-5-dodecenoyl-[acyl-carrier protein] in the cytosol. 3-hydroxyacyl-[acyl-carrier-protein] dehydratase (n-C12:1) (EC 4.2.1.59, 4.2.1.58, 4.2.1.60, 4.2.1.61), encoded by NODE_2_903050_904432.
- H+ + NADH + trans-3-cis-5-dodecenoyl-[acyl-carrier protein] <-> NAD + cis-dodec-5-enoyl-[acyl-carrier protein] in the cytosol. enoyl-[acyl-carrier-protein] reductase (NADH) (n-C12:1) (EC 1.3.1.9), no gene assigned.
- H+ + Malonyl-acyl-carrierprotein- + cis-dodec-5-enoyl-[acyl-carrier protein] -> CO2 + ACP + 3-oxo-cis-myristol-7-eoyl-[acyl-carrier protein] in the cytosol. 3-oxoacyl-[acyl-carrier-protein] synthase (n-C14:1) (EC 2.3.1.179, 2.3.1.41), encoded by NODE_1_840636_839386 or NODE_10_102684_103895.
- H+ + NADPH + 3-oxo-cis-myristol-7-eoyl-[acyl-carrier protein] <-> NADP + (R)-3-hydroxy-cis-myristol-7-eoyl-[acyl-carrier protein] in the cytosol. 3-oxoacyl-[acyl-carrier-protein] reductase (n-C14:1) (EC 1.1.1.100), encoded by NODE_1_1380870_1381604.
- (R)-3-hydroxy-cis-myristol-7-eoyl-[acyl-carrier protein] -> H2O + trans-3-cis-7-myristoleoyl-[acyl-carrier protein] in the cytosol. 3-hydroxyacyl-[acyl-carrier-protein] dehydratase (n-C14:1) (EC 4.2.1.59, 4.2.1.58, 4.2.1.60, 4.2.1.61), encoded by NODE_2_903050_904432.
- H+ + NADH + trans-3-cis-7-myristoleoyl-[acyl-carrier protein] <-> NAD + Tetradecenoyl-ACP in the cytosol. enoyl-[acyl-carrier-protein] reductase (NADH) (n-C14:1) (EC 1.3.1.9), no gene assigned.
- H+ + Malonyl-acyl-carrierprotein- + Tetradecenoyl-ACP -> CO2 + ACP + 3-oxo-cis-palm-9-eoyl-[acyl-carrier protein] in the cytosol. 3-oxoacyl-[acyl-carrier-protein] synthase (n-C16:1) (EC 2.3.1.179, 2.3.1.41), encoded by NODE_1_840636_839386 or NODE_10_102684_103895.
- H+ + NADPH + 3-oxo-cis-palm-9-eoyl-[acyl-carrier protein] <-> NADP + (R)-3-hydroxy-cis-palm-9-eoyl-[acyl-carrier protein] in the cytosol. 3-oxoacyl-[acyl-carrier-protein] reductase (n-C16:1) (EC 1.1.1.100), encoded by NODE_1_1380870_1381604.
- (R)-3-hydroxy-cis-palm-9-eoyl-[acyl-carrier protein] -> H2O + trans-3-cis-9-palmitoleoyl-[acyl-carrier protein] in the cytosol. 3-hydroxyacyl-[acyl-carrier-protein] dehydratase (n-C16:1) (EC 4.2.1.59, 4.2.1.58, 4.2.1.60, 4.2.1.61), encoded by NODE_2_903050_904432.
- H+ + NADH + trans-3-cis-9-palmitoleoyl-[acyl-carrier protein] <-> NAD + Hexadecenoyl-ACP in the cytosol. enoyl-[acyl-carrier-protein] reductase (NADH) (n-C16:1) (EC 1.3.1.9), no gene assigned.
- H+ + Malonyl-acyl-carrierprotein- + Hexadecenoyl-ACP -> CO2 + ACP + 3-oxo-cis-vacc-11-enoyl-[acyl-carrier protein] in the cytosol. 3-oxoacyl-[acyl-carrier-protein] synthase (n-C18:1) (EC 2.3.1.179, 2.3.1.41), encoded by NODE_1_840636_839386 or NODE_10_102684_103895.
- H+ + NADPH + 3-oxo-cis-vacc-11-enoyl-[acyl-carrier protein] <-> NADP + (R)-3-hydroxy-cis-vacc-11-enoyl-[acyl-carrier protein] in the cytosol. 3-oxoacyl-[acyl-carrier-protein] reductase (n-C18:1) (EC 1.1.1.100), encoded by NODE_1_1380870_1381604.
- (R)-3-hydroxy-cis-vacc-11-enoyl-[acyl-carrier protein] -> H2O + trans-3-cis-11-vacceoyl-[acyl-carrier protein] in the cytosol. 3-hydroxyacyl-[acyl-carrier-protein] dehydratase (n-C18:1) (EC 4.2.1.59, 4.2.1.58, 4.2.1.60, 4.2.1.61), encoded by NODE_2_903050_904432.
- H+ + NADH + trans-3-cis-11-vacceoyl-[acyl-carrier protein] <-> NAD + Octadecenoyl-ACP in the cytosol. enoyl-[acyl-carrier-protein] reductase (NADH) (n-C18:1) (EC 1.3.1.9), no gene assigned.
- H+ + Acetyl-CoA + Malonyl-acyl-carrierprotein- -> CO2 + CoA + Acetoacetyl-ACP in the cytosol. beta-ketoacyl-ACP synthase (2) (EC 2.3.1.180), encoded by NODE_12_46972_45974 or NODE_4_289058_290056.
- 12 H+ + 8 NADPH + 4 Malonyl-acyl-carrierprotein- + Iso-C6:0 ACP -> 4 CO2 + 4 H2O + 8 NADP + 4 ACP + Iso-C14:0 ACP in the cytosol. b-ketoacyl synthetase (Iso-C14:0) (EC 2.3.1.179, 2.3.1.41), encoded by NODE_1_840636_839386 or NODE_10_102684_103895.
- 12 H+ + 8 NADPH + 4 Malonyl-acyl-carrierprotein- + Iso-C7:0 ACP -> 4 CO2 + 4 H2O + 8 NADP + 4 ACP + iso-C15:0 ACP in the cytosol. b-ketoacyl synthetase (Iso-C15:0) (EC 2.3.1.179, 2.3.1.41), encoded by NODE_1_840636_839386 or NODE_10_102684_103895.
- 15 H+ + 10 NADPH + 5 Malonyl-acyl-carrierprotein- + Fatty Acid (n-C5:0 ACP) -> 5 CO2 + 5 H2O + 10 NADP + 5 ACP + pentadecanoyl-ACP (n-C15:0ACP) in the cytosol. b-ketoacyl synthetase (C15:0) (EC 2.3.1.179, 2.3.1.41), encoded by NODE_1_840636_839386 or NODE_10_102684_103895.
- 15 H+ + 10 NADPH + 5 Malonyl-acyl-carrierprotein- + Iso-C6:0 ACP -> 5 CO2 + 5 H2O + 10 NADP + 5 ACP + Iso-C16:0 ACP in the cytosol. b-ketoacyl synthetase (Iso-C16:0) (EC 2.3.1.179, 2.3.1.41), encoded by NODE_1_840636_839386 or NODE_10_102684_103895.
- 18 H+ + 12 NADPH + 6 Malonyl-acyl-carrierprotein- + Fatty Acid (n-C5:0 ACP) -> 6 CO2 + 6 H2O + 12 NADP + 6 ACP + heptadecanoyl-ACP (n-C17:0ACP) in the cytosol. b-ketoacyl synthetase (C17:0) (EC 2.3.1.179, 2.3.1.41), encoded by NODE_1_840636_839386 or NODE_10_102684_103895.
- H+ + Malonyl-acyl-carrierprotein- -> CO2 + Acetyl-ACP in the cytosol. MALONYL-ACPDECARBOX-RXN (EC 2.3.1.179, 2.3.1.41), encoded by NODE_1_840636_839386 or NODE_10_102684_103895.